De Novo Triacylglycerol Biosynthesis TG(20:1(11Z)/24:1(15Z)/22:2(13Z,16Z)) (PW137945)

Organism: Mus musculus
Category: Metabolic
Propagated by homology from PW023669

Reactions among these elements
1. Dihydroxyacetone phosphate + NADH => Glycerol 3-phosphate + NAD; catalysed by Glycerol-3-phosphate dehydrogenase [NAD(+)], cytoplasmic (Gpd1)
2. Gondoyl-CoA + Glycerol 3-phosphate => Coenzyme A + LysoPA(20:1(11Z)/0:0); catalysed by Glycerol-3-phosphate acyltransferase (Gpam)
3. LysoPA(20:1(11Z)/0:0) + Nervonoyl-CoA => Coenzyme A + PA(20:1(11Z)/24:1(15Z)); catalysed by 1-Acyl-sn-glycerol-3-phosphate acyltransferase (Agpat2)
4. PA(20:1(11Z)/24:1(15Z)) + Water => DG(20:1(11Z)/24:1(15Z)/0:0) + Phosphate; catalysed by Phosphatidate phosphatase (Lpin1)
5. DG(20:1(11Z)/24:1(15Z)/0:0) + Docosadienoyl-CoA => TG(20:1(11Z)/24:1(15Z)/22:2(13Z,16Z)) + Coenzyme A; catalysed by Diacylglycerol O-acyltransferase

Proteins
Glycerol-3-phosphate dehydrogenase [NAD(+)], cytoplasmic (Gpd1, P13707); Glycerol-3-phosphate dehydrogenase [NAD(+)], cytoplasmic (Gpd1, Q5DTS5); Glycerol-3-phosphate acyltransferase; 1-acyl-sn-glycerol-3-phosphate acyltransferase

Genes in the diagram
Gpam, Agpat1, Lpin1, Dgat1

Metabolites
Coenzyme A; DG(20:1(11Z)/24:1(15Z)/0:0); Dihydroxyacetone phosphate; Docosadienoyl-CoA; Glycerol 3-phosphate; Gondoyl-CoA; Hydrogen Ion; LysoPA(20:1(11Z)/0:0); NAD; NADH; Nervonoyl-CoA; PA(20:1(11Z)/24:1(15Z)); Phosphate; TG(20:1(11Z)/24:1(15Z)/22:2(13Z,16Z)); Water

Summary
A triglyceride (TG, triacylglycerol, TAG, or triacylglyceride) is an ester derived from glycerol and three fatty acids. Triglycerides are the main constituents of body fat in humans and other animals, as well as vegetable fat. They are also present in the blood to enable the bidirectional transference of adipose fat and blood glucose from the liver, and are a major component of human skin oils. (Wikipedia) De novo biosynthesis of triglycerides is also known as the phosphatidic acid pathway, and it is mainly associated with the liver and adipose tissue. All membrane-localized enzymes are coloured dark green in the image. First, dihydroxyacetone phosphate (or glycerone phosphate) from glycolysis is used by the cytosolic enzyme glycerol-3-phosphate dehydrogenase [NAD(+)] to synthesize sn-glycerol 3-phosphate. Second, the mitochondrial outer membrane enzyme glycerol-3-phosphate acyltransferase esterifies an acyl-group to the sn-1 position of sn-glycerol 3-phosphate to form 1-acyl-sn-glycerol 3-phosphate (lysophosphatidic acid or LPA). The next three steps are localized to the endoplasmic reticulum membrane. The enzyme 1-acyl-sn-glycerol-3-phosphate acyltransferase converts LPA into phosphatidic acid (1,2-diacyl-sn-glycerol 3-phosphate) by esterifying an acyl-group to the sn-2 position of the glycerol backbone. Next, magnesium-dependent phosphatidate phosphatase catalyzes the conversion of phosphatidic acid into diacylglycerol. Last, the enzyme diacylglycerol O-acyltransferase synthesizes triacylglycerol from diacylglycerol and a fatty acyl-CoA.